Biotin metabolism in Escherichia coli MS 21 1
Subsystem of AGORA2 Escherichia coli MS 21 1, a genome-scale metabolic model of Escherichia coli MS 21 1, version 2.01. It holds 19 reactions and 13 genes.

1. 8-amino-7-oxononanoate synthase, EC 2.3.1.47
   L-alanine + H+ + Pimeloyl-CoA <-> 8-Amino-7-oxononanoate + CO2 + CoA  (cytosol)

2. adenosylmethionine-8-amino-7-oxononanoate transaminase, EC 2.6.1.62
   8-Amino-7-oxononanoate + S-Adenosyl-L-methionine <-> S-Adenosyl-4-methylthio-2-oxobutanoate + 7,8-Diaminononanoate  (cytosol)
   Genes: 749527.3.4342.peg

3. dethiobiotin synthase, EC 6.3.3.3
   ATP + CO2 + 7,8-Diaminononanoate -> ADP + Dethiobiotin + 3 H+ + phosphate  (cytosol)
   Genes: 749527.3.4295.peg or 749527.3.4346.peg

4. Biotin synthase, EC 2.8.1.6
   S-Adenosyl-L-methionine + Dethiobiotin + Sulfur -> Biotin + 5-Deoxyadenosine + H+ + L-methionine  (cytosol)
   Genes: 749527.3.4343.peg

5. Biotin-amide amidohydrolase
   Biotin amide + H2O <-> Biotin + Ammonium  (cytosol)
   Genes: WP_001572166.1 or HMPREF9530_RS16040

6. Biotin sulfoxide reductase, EC 1.-.-.-
   d-biotin d-sulfoxide + H+ + NADH -> Biotin + H2O + NAD+  (cytosol)
   Genes: WP_000013962.1 or HMPREF9530_RS15965

7. Biotin sulfoxide reductase, EC 1.-.-.-
   d-biotin d-sulfoxide + H+ + NADPH -> Biotin + H2O + NADP+  (cytosol)
   Genes: HMPREF9530_RS15965 or WP_000013962.1

8. biotin-carboxyl-carrier-protein:carbon-dioxide ligase (ADP-forming)
   Holocarboxylase (biotin covalent bound to Lys residue of apoC) + ATP + Bicarbonate -> ADP + Carboxybiotin-carboxyl-carrier protein + H+ + phosphate  (cytosol)
   Genes: (HMPREF9530_RS15080 and unknown gene and HMPREF9530_RS12720 and HMPREF9530_RS15075) or WP_000815528.1

9. Biotinidase (Biotin), EC 3.5.1.12
   Biocytin + H2O -> Biotin + L-lysine  (cytosol)
   Genes: WP_001572166.1 or HMPREF9530_RS16040

10. Malonyl-CoA methyltransferase BioC, EC 2.1.1.197
   S-Adenosyl-L-methionine + Malonyl-CoA -> S-Adenosyl-L-homocysteine + Malonyl-CoA methyl ester  (cytosol)

11. Malonyl-CoA condensation catalyzed by FabH
   H+ + Malonyl-[acyl-carrier protein] + Malonyl-CoA methyl ester -> 3-ketoglutaryl-ACP methyl ester + CO2 + CoA  (cytosol)

12. 3-ketoacyl-ACP-reductase (FabG)
   3-ketoglutaryl-ACP methyl ester + H+ + NADPH -> 3-hydroxyglutaryl-ACP methyl ester + NADP+  (cytosol)

13. 3-hydroxyacyl-ACP-dehydratase (FabZ)
   3-hydroxyglutaryl-ACP methyl ester -> Enoylglutaryl-ACP methyl ester + H2O  (cytosol)

14. Enoyl-ACP-reductase (FabI)
   Enoylglutaryl-ACP methyl ester + H+ + NADPH -> Glutaryl-ACP methyl ester + NADP+  (cytosol)

15. Glutaryl-ACP condensation catalyzed by FabB or FabF
   Glutaryl-ACP methyl ester + H+ + Malonyl-[acyl-carrier protein] -> 3-ketopimeloyl-ACP methyl ester + acyl carrier protein + CO2  (cytosol)

16. 3-ketoacyl-ACP-reductase (FabG)
   3-ketopimeloyl-ACP methyl ester + H+ + NADPH -> 3-hydroxypimeloyl-ACP methyl ester + NADP+  (cytosol)

17. 3-hydroxyacyl-ACP-dehydratase (FabZ)
   3-hydroxypimeloyl-ACP methyl ester -> Enoylpimeloyl-ACP methyl ester + H2O  (cytosol)

18. Enoyl-ACP-reductase (FabI)
   Enoylpimeloyl-ACP methyl ester + H+ + NADPH -> NADP+ + Pimeloyl-ACP methyl ester  (cytosol)

19. Cleavage of ester from pimeloyl-ACP methyl ester (BioH), EC 3.1.1.85
   H2O + Pimeloyl-ACP methyl ester -> H+ + methanol + Pimeloyl-ACP  (cytosol)
   Genes: 749527.3.2104_4.peg